One subsystem of AGORA2 Staphylococcus aureus subsp aureus VRS5, a genome-scale metabolic model of Staphylococcus aureus subsp aureus VRS5, version 2.01: 7 reactions and 8 genes.

1. 1-pyrroline-5-carboxylate dehydrogenase, EC 1.5.1.12
   1-Pyrroline-5-carboxylate + 2 H2O + NAD+ → L-glutamate + H+ + NADH  (cytosol)
   Genes: MQI_RS17645
   MetaNetX MNXR69619

2. Glutamine Synthetase, EC 6.3.1.2
   ATP + L-glutamate + Ammonium → ADP + L-glutamine + H+ + phosphate  (cytosol)
   Genes: 1116218.3.1185_18.peg
   Rhea 16172; KEGG R00253; MetaNetX MNXR100024

3. L-Glutamate:NADP+ oxidoreductase (transaminating), EC 1.4.1.13
   2 L-glutamate + NADP+ ⇌ 2-Oxoglutarate + L-glutamine + H+ + NADPH  (cytosol)
   Genes: MQI_RS07545 and MQI_RS07550
   MetaNetX MNXR31609

4. D-alanine transaminase, EC 2.6.1.21
   2-Oxoglutarate + D-alanine ⇌ D-Glutamate + Pyruvate  (cytosol)
   Genes: MQI_RS13590
   MetaNetX MNXR629

5. glutamate racemase, EC 5.1.1.3
   D-Glutamate ⇌ L-glutamate  (cytosol)
   Genes: 1116218.3.1022.peg
   MetaNetX MNXR31606

6. glutamate synthase (NADH2), EC 1.4.1.13
   2-Oxoglutarate + L-glutamine + H+ + NADH → 2 L-glutamate + NAD+  (cytosol)
   Genes: 1116218.3.405_1.peg or 1116218.3.406_2.peg
   MetaNetX MNXR31608

7. 1-pyrroline-5-carboxylate dehydrogenase, EC 1.5.1.12
   L-Glutamate 5-semialdehyde + H2O + NAD+ → L-glutamate + 2 H+ + NADH  (cytosol)
   Genes: MQI_RS17645
   MetaNetX MNXR32297

Subsystem: Glutamate metabolism